One subsystem of 1229492.3 (emmamglass/PATHGENN), a genome-scale metabolic model of Staphylococcus aureus 08BA02176: 4 reactions and 2 genes.
The model file names no subsystems; reactions are grouped by the subsystem or pathway that their identifiers have in BiGG, VMH, KEGG or MetaCyc, so a group may be only a fragment of its pathway.
Identifiers like mmw:Mmwyl1_3894 are KEGG genes, often of other species, which seem to stand in for this genome's matching genes.

1. rxn07804, EC 1.-.-.-
   Trinitrotoluene + 2 NADPH + 2 H+ <=> 4-Hydroxylamino-2,6-dinitrotoluene + H2O + 2 NADP  (cytosol)
   Genes: mmw:Mmwyl1_3894

2. rxn07807, EC 1.-.-.-
   2 NADH + 2 H+ + Trinitrotoluene <=> H2O + 2 NAD + 4-Hydroxylamino-2,6-dinitrotoluene  (cytosol)
   Genes: mmw:Mmwyl1_3894

3. rxn07832, EC 1.-.-.-
   2 NADH + 2 H+ + Trinitrotoluene <=> 2-Hydroxylamino-4,6-dinitrotoluene + H2O + 2 NAD  (cytosol)
   Genes: mmw:Mmwyl1_3894

4. acetyl-CoA:2,4-diamino-6-nitrotoluene N-acetyltransferase, EC 2.3.1.5
   2,4-Diamino-6-nitrotoluene + Acetyl-CoA => 4-Acetamido-2-amino-6-nitrotoluene + CoA  (cytosol)
   Genes: pbj:VN24_21995

Subsystem: Nitrotoluene degradation